One subsystem of AGORA2 Enterococcus faecalis T21, a genome-scale metabolic model of Enterococcus faecalis T21, version 2.01: 5 reactions and 5 genes.

reaction | equation | compartment | EC | gene rule | PMID
Ferroxidase | 4 Fe2+ + 4 H+ + O2 → 4 Fe3+ + 2 H2O | cytosol | 1.16.3.1 | UMW_RS17505 | -
GTP diphosphokinase | ATP + GTP → AMP + Guanosine 3-diphosphate 5-triphosphate + H+ | cytosol | 2.7.6.5 | UMW_RS12480 or UMW_RS14860 | -
pyrimidine phosphatase | 5-Amino-6-(5-phosphoribitylamino)uracil + H2O → 4-(1-D-Ribitylamino)-5-aminouracil + phosphate | cytosol | 3.1.3.- | 1158669.3.982.peg | -
Riboflavin Kinase | ATP + Riboflavin → ADP + FMN + H+ | cytosol | 2.7.1.26 | 1158669.3.1225_17_19.peg | -
FMN Adenylyltransferase | ATP + FMN + H+ → FAD + Diphosphate | cytosol | 2.7.7.2 | 1158669.3.1225_17_19.peg | -

Subsystem: Vitamin B2 metabolism